Vculicisfloridensis (maureencarey/paradigm): Fatty Acid Metabolism
Organism: an organism or community that the file does not name
4 reactions and 2 genes.
The model file names no subsystems; reactions are grouped by the subsystem or pathway that their identifiers have in BiGG, VMH, KEGG or MetaCyc, so a group may be only a fragment of its pathway.

reaction | equation | compartment | EC | gene rule | PMID
CACOAL: Coniferonic acid:CoA ligase (AMP-forming) | ATP + Coniferonic acid (18:4(5Z,9Z,12Z,15Z)) + CoA -> AMP + Coniferonyl-coa + H+ + Diphosphate | cytosol | - | VCUG_01157-t26_1-p1 | -
FACOAL141: Fatty acid  CoA ligase  tetradecenoate | ATP + CoA + Tetradecenoate (n-C14:1) -> AMP + Diphosphate + Tetradecenoyl-CoA (n-C14:1CoA) | cytosol | 6.2.1.3 | VCUG_01157-t26_1-p1 or VCUG_01714-t26_1-p1 | -
PACOAL: Pinolenic acid:CoA ligase (AMP-forming) | ATP + CoA + Pinolenic acid (18:3(5Z,9Z,12Z)) -> AMP + Pinolenyl-coa + Diphosphate | cytosol | - | VCUG_01157-t26_1-p1 | -
HMR_0188: Long-Chain-Fatty-Acid Coenzyme A Ligase | ATP + CoA + Dodecanoate (n-C12:0) -> AMP + Dodecanoyl-CoA (n-C12:0CoA) + Diphosphate | cytosol | - | - | -

Genes: VCUG_01157-t26_1-p1, VCUG_01714-t26_1-p1